Cardiolipin Biosynthesis CL(20:5(5Z,8Z,11Z,14Z,17Z)/18:2(9Z,12Z)/18:0/14:0) (SMP0704615)

Organism: Rattus norvegicus
Category: Metabolite Pathway / Metabolic
Propagated by homology from SMP0243080

Summary
Cardiolipin (CL) is an important component of the inner mitochondrial membrane where it constitutes about 20% of the total lipid composition. It is essential for the optimal function of numerous enzymes that are involved in mitochondrial energy metabolism (Wikipedia). Cardiolipin biosynthesis occurs mainly in the mitochondria, but there also exists an alternative synthesis route for CDP-diacylglycerol that takes place in the endoplasmic reticulum. This second route may supplement this pathway. All membrane-localized enzymes are coloured dark green in the image. First, dihydroxyacetone phosphate (or glycerone phosphate) from glycolysis is used by the cytosolic enzyme glycerol-3-phosphate dehydrogenase [NAD(+)] to synthesize sn-glycerol 3-phosphate. Second, the mitochondrial outer membrane enzyme glycerol-3-phosphate acyltransferase esterifies an acyl-group to the sn-1 position of sn-glycerol 3-phosphate to form 1-acyl-sn-glycerol 3-phosphate (lysophosphatidic acid or LPA). Third, the enzyme 1-acyl-sn-glycerol-3-phosphate acyltransferase converts LPA into phosphatidic acid (PA or 1,2-diacyl-sn-glycerol 3-phosphate) by esterifying an acyl-group to the sn-2 position of the glycerol backbone. PA is then transferred to the inner mitochondrial membrane to continue cardiolipin synthesis. Fourth, magnesium-dependent phosphatidate cytidylyltransferase catalyzes the conversion of PA into CDP-diacylglycerol. Fifth, CDP-diacylglycerol--glycerol-3-phosphate 3-phosphatidyltransferase synthesizes phosphatidylglycerophosphate (PGP). Sixth, phosphatidylglycerophosphatase and protein-tyrosine phosphatase dephosphorylates PGP to form phosphatidylglycerol (PG). Last, cardiolipin synthase catalyzes the synthesis of cardiolipin by transferring a phosphatidyl group from a second CDP-diacylglycerol to PG. It requires a divalent metal cation cofactor.

References
PMID 15057822, PMID 22673903, PMID 15489334, PMID 15632090